Phenylpropanoid biosynthesis in an organism or community that the file does not name
Subsystem of HOT1A3_annotate_genome_gapfill_model_SEED_model (wosnat/HOT1A3-model), a genome-scale metabolic model of an organism or community that the file does not name. It holds 4 reactions and 1 gene.
The model file names no subsystems; reactions are grouped by the subsystem or pathway that their identifiers have in BiGG, VMH, KEGG or MetaCyc, so a group may be only a fragment of its pathway.

1. sinapoyl aldehyde:NAD oxidoreductase (rxn05142_c0), EC 1.2.1.68
   H2O + NAD + Sinapaldehyde <-> NADH + 2 H+ + Sinapate  (cytosol_0)
   Genes: ACZ81_RS07325

2. sinapoyl aldehyde:NADP oxidoreductase (rxn05143_c0), EC 1.2.1.68
   H2O + NADP + Sinapaldehyde <-> NADPH + 2 H+ + Sinapate  (cytosol_0)
   Genes: ACZ81_RS07325

3. Coniferyl aldehyde:NAD oxidoreductase (rxn03970_c0), EC 1.2.1.68
   H2O + NAD + Ferulaldehyde <-> NADH + 2 H+ + Ferulate  (cytosol_0)
   Genes: ACZ81_RS07325

4. Coniferyl aldehyde:NADP oxidoreductase (rxn03971_c0), EC 1.2.1.68
   H2O + NADP + Ferulaldehyde <-> NADPH + 2 H+ + Ferulate  (cytosol_0)
   Genes: ACZ81_RS07325